superpathway of chorismate metabolism in an organism or community that the file does not name
Subsystem of unknown_taxon_SEED_model (freiburgermsu/CommScores), a genome-scale metabolic model of an organism or community that the file does not name. It holds 5 reactions and 8 genes.
The model file names no subsystems; reactions are grouped by the subsystem or pathway that their identifiers have in BiGG, VMH, KEGG or MetaCyc, so a group may be only a fragment of its pathway.

1. 5 demethylubiquinone 8 methyltransferase, EC 2.1.1.64
   S-Adenosyl-L-methionine + 2-Octaprenyl-3-methyl-5-hydroxy-6-methoxy-1,4-benzoquinol <=> S-Adenosyl-homocysteine + H+ + Ubiquinol-8  (cytosol)
   Genes: PR1_S14_assembly.RAST.CDS.4696

2. 2-Octaprenyl-6-methoxy-benzoquinol methylase, EC 2.1.1.201
   S-Adenosyl-L-methionine + 2-Octaprenyl-6-methoxy-1,4-benzoquinol <=> S-Adenosyl-homocysteine + H+ + 2-Octaprenyl3-methyl-6-methoxy- 1,4-benzoquinol  (cytosol)
   Genes: PR1_S14_assembly.RAST.CDS.300 or PR1_S14_assembly.RAST.CDS.300_mRNA

3. GTP 7,8-8,9-dihydrolase, EC 3.5.4.16
   H2O + GTP => Formate + H+ + 7,8-Dihydroneopterin 3'-triphosphate  (cytosol)
   Genes: (PR1_S14_assembly.RAST.CDS.4575 or PR1_S14_assembly.RAST.CDS.5026) or PR1_S14_assembly.RAST.CDS.923

4. 1,4-dihydroxy-2-naphthoate octaprenyltransferase, EC 2.5.1.74
   1-4-Dihydroxy-2-naphthoate + Farnesylfarnesylgeraniol => CO2 + PPi + 2-Demethylmenaquinol 8  (cytosol)
   Genes: PR1_S14_assembly.RAST.CDS.1767

5. S-adenosylmethione:2-demthylmenaquinole methyltransferase (menaquinone 8), EC 2.1.1.163
   S-Adenosyl-L-methionine + 2-Demethylmenaquinol 8 => S-Adenosyl-homocysteine + H+ + Menaquinol 8  (cytosol)
   Genes: PR1_S14_assembly.RAST.CDS.1594